Ribosome biogenesis in eukaryotes - Brevibacterium sp. BDJS002
KEGG pathway breb03008
Organism: Brevibacterium sp. BDJS002 (Prokaryotes > Bacteria > Actinomycetota > Brevibacterium)
Derived from the reference map by orthology, which does not show that the pathway is active here.
Only part of this genome's gene assignments is listed here.
Class: Genetic Information Processing > Translation

[Genes]
* rnc (PGC08_13205): ribonuclease III [K03685; EC 3.1.26.3]
* orn (PGC08_13645): oligoribonuclease [K13288; EC 3.1.-.-]
